Glycerophospholipid metabolism in Saccharomyces cerevisiae S288C (part 2 of 3)
Subsystem of The Consensus Genome-Scale Metabolic Model of Yeast (hongzhonglu/digital_cell_course), a genome-scale metabolic model of Saccharomyces cerevisiae S288C. It holds 326 reactions and 19 genes.

127. MLCL (2-16:1, 3-16:0, 4-16:1):PC (1-16:0, 2-16:1) acyltransferase, mitochondrial membrane (r_2620), EC 2.3.1.23
   monolysocardiolipin (2-16:1, 3-16:0, 4-16:1) + phosphatidylcholine (1-16:0, 2-16:1) <=> cardiolipin (1-16:1, 2-16:1, 3-16:0, 4-16:1) + 1-acylglycerophosphocholine (16:0)  (mitochondrial membrane)
   Genes: TAZ1 [YPR140W]
   Evidence: PMID 22345606

128. MLCL (2-16:1, 3-16:0, 4-16:1):PC (1-16:1, 2-16:1) acyltransferase, mitochondrial membrane (r_2621), EC 2.3.1.23
   monolysocardiolipin (2-16:1, 3-16:0, 4-16:1) + phosphatidylcholine (1-16:1, 2-16:1) <=> cardiolipin (1-16:1, 2-16:1, 3-16:0, 4-16:1) + 1-acylglycerophosphocholine (16:1)  (mitochondrial membrane)
   Genes: TAZ1 [YPR140W]
   Evidence: PMID 22345606

129. MLCL (2-16:1, 3-16:0, 4-16:1):PC (1-18:0, 2-16:1) acyltransferase, mitochondrial membrane (r_2622), EC 2.3.1.23
   monolysocardiolipin (2-16:1, 3-16:0, 4-16:1) + phosphatidylcholine (1-18:0, 2-16:1) <=> cardiolipin (1-16:1, 2-16:1, 3-16:0, 4-16:1) + 1-acylglycerophosphocholine (18:0)  (mitochondrial membrane)
   Genes: TAZ1 [YPR140W]
   Evidence: PMID 22345606

130. MLCL (2-16:1, 3-16:0, 4-16:1):PC (1-18:1, 2-16:1) acyltransferase, mitochondrial membrane (r_2623), EC 2.3.1.23
   monolysocardiolipin (2-16:1, 3-16:0, 4-16:1) + phosphatidylcholine (1-18:1, 2-16:1) <=> cardiolipin (1-16:1, 2-16:1, 3-16:0, 4-16:1) + 1-acylglycerophosphocholine (18:1)  (mitochondrial membrane)
   Genes: TAZ1 [YPR140W]
   Evidence: PMID 22345606

131. MLCL (2-16:1, 3-16:0, 4-16:1):PC (1-18:1, 2-18:1) acyltransferase, mitochondrial membrane (r_2627), EC 2.3.1.23
   monolysocardiolipin (2-16:1, 3-16:0, 4-16:1) + phosphatidylcholine (1-18:1, 2-18:1) <=> cardiolipin (1-18:1, 2-16:1, 3-16:0, 4-16:1) + 1-acylglycerophosphocholine (18:1)  (mitochondrial membrane)
   Genes: TAZ1 [YPR140W]
   Evidence: PMID 22345606

132. MLCL (2-16:1, 3-16:0, 4-16:1):PC (1-16:0, 2-18:1) acyltransferase, mitochondrial membrane (r_2624), EC 2.3.1.23
   monolysocardiolipin (2-16:1, 3-16:0, 4-16:1) + phosphatidylcholine (1-16:0, 2-18:1) <=> cardiolipin (1-18:1, 2-16:1, 3-16:0, 4-16:1) + 1-acylglycerophosphocholine (16:0)  (mitochondrial membrane)
   Genes: TAZ1 [YPR140W]
   Evidence: PMID 22345606

133. MLCL (2-16:1, 3-16:0, 4-16:1):PC (1-16:1, 2-18:1) acyltransferase, mitochondrial membrane (r_2625), EC 2.3.1.23
   monolysocardiolipin (2-16:1, 3-16:0, 4-16:1) + phosphatidylcholine (1-16:1, 2-18:1) <=> cardiolipin (1-18:1, 2-16:1, 3-16:0, 4-16:1) + 1-acylglycerophosphocholine (16:1)  (mitochondrial membrane)
   Genes: TAZ1 [YPR140W]
   Evidence: PMID 22345606

134. MLCL (2-16:1, 3-16:0, 4-16:1):PC (1-18:0, 2-18:1) acyltransferase, mitochondrial membrane (r_2626), EC 2.3.1.23
   monolysocardiolipin (2-16:1, 3-16:0, 4-16:1) + phosphatidylcholine (1-18:0, 2-18:1) <=> cardiolipin (1-18:1, 2-16:1, 3-16:0, 4-16:1) + 1-acylglycerophosphocholine (18:0)  (mitochondrial membrane)
   Genes: TAZ1 [YPR140W]
   Evidence: PMID 22345606

135. MLCL (2-16:1, 3-16:1, 4-16:1):PC (1-18:0, 2-16:1) acyltransferase, mitochondrial membrane (r_2630), EC 2.3.1.23
   monolysocardiolipin (2-16:1, 3-16:1, 4-16:1) + phosphatidylcholine (1-18:0, 2-16:1) <=> cardiolipin (1-16:1, 2-16:1, 3-16:1, 4-16:1) + 1-acylglycerophosphocholine (18:0)  (mitochondrial membrane)
   Genes: TAZ1 [YPR140W]
   Evidence: PMID 22345606

136. MLCL (2-16:1, 3-16:1, 4-16:1):PC (1-16:0, 2-16:1) acyltransferase, mitochondrial membrane (r_2628), EC 2.3.1.23
   monolysocardiolipin (2-16:1, 3-16:1, 4-16:1) + phosphatidylcholine (1-16:0, 2-16:1) <=> cardiolipin (1-16:1, 2-16:1, 3-16:1, 4-16:1) + 1-acylglycerophosphocholine (16:0)  (mitochondrial membrane)
   Genes: TAZ1 [YPR140W]
   Evidence: PMID 22345606

137. MLCL (2-16:1, 3-16:1, 4-16:1):PC (1-16:1, 2-16:1) acyltransferase, mitochondrial membrane (r_2629), EC 2.3.1.23
   monolysocardiolipin (2-16:1, 3-16:1, 4-16:1) + phosphatidylcholine (1-16:1, 2-16:1) <=> cardiolipin (1-16:1, 2-16:1, 3-16:1, 4-16:1) + 1-acylglycerophosphocholine (16:1)  (mitochondrial membrane)
   Genes: TAZ1 [YPR140W]
   Evidence: PMID 22345606

138. MLCL (2-16:1, 3-16:1, 4-16:1):PC (1-18:1, 2-16:1) acyltransferase, mitochondrial membrane (r_2631), EC 2.3.1.23
   monolysocardiolipin (2-16:1, 3-16:1, 4-16:1) + phosphatidylcholine (1-18:1, 2-16:1) <=> cardiolipin (1-16:1, 2-16:1, 3-16:1, 4-16:1) + 1-acylglycerophosphocholine (18:1)  (mitochondrial membrane)
   Genes: TAZ1 [YPR140W]
   Evidence: PMID 22345606

139. MLCL (1-16:1, 2-16:1, 4-16:1):PC (1-16:0, 2-16:1) acyltransferase, mitochondrial membrane (r_2732), EC 2.3.1.23
   monolysocardiolipin (1-16:1, 2-16:1, 4-16:1) + phosphatidylcholine (1-16:0, 2-16:1) <=> cardiolipin (1-16:1, 2-16:1, 3-16:1, 4-16:1) + 1-acylglycerophosphocholine (16:0)  (mitochondrial membrane)
   Genes: TAZ1 [YPR140W]
   Evidence: PMID 22345606

140. MLCL (1-16:1, 2-16:1, 4-16:1):PC (1-16:1, 2-16:1) acyltransferase, mitochondrial membrane (r_2733), EC 2.3.1.23
   monolysocardiolipin (1-16:1, 2-16:1, 4-16:1) + phosphatidylcholine (1-16:1, 2-16:1) <=> cardiolipin (1-16:1, 2-16:1, 3-16:1, 4-16:1) + 1-acylglycerophosphocholine (16:1)  (mitochondrial membrane)
   Genes: TAZ1 [YPR140W]
   Evidence: PMID 22345606

141. MLCL (1-16:1, 2-16:1, 4-16:1):PC (1-18:0, 2-16:1) acyltransferase, mitochondrial membrane (r_2734), EC 2.3.1.23
   monolysocardiolipin (1-16:1, 2-16:1, 4-16:1) + phosphatidylcholine (1-18:0, 2-16:1) <=> cardiolipin (1-16:1, 2-16:1, 3-16:1, 4-16:1) + 1-acylglycerophosphocholine (18:0)  (mitochondrial membrane)
   Genes: TAZ1 [YPR140W]
   Evidence: PMID 22345606

142. MLCL (1-16:1, 2-16:1, 4-16:1):PC (1-18:1, 2-16:1) acyltransferase, mitochondrial membrane (r_2735), EC 2.3.1.23
   monolysocardiolipin (1-16:1, 2-16:1, 4-16:1) + phosphatidylcholine (1-18:1, 2-16:1) <=> cardiolipin (1-16:1, 2-16:1, 3-16:1, 4-16:1) + 1-acylglycerophosphocholine (18:1)  (mitochondrial membrane)
   Genes: TAZ1 [YPR140W]
   Evidence: PMID 22345606

143. MLCL (2-16:1, 3-16:1, 4-16:1):PC (1-18:1, 2-18:1) acyltransferase, mitochondrial membrane (r_2635), EC 2.3.1.23
   monolysocardiolipin (2-16:1, 3-16:1, 4-16:1) + phosphatidylcholine (1-18:1, 2-18:1) <=> cardiolipin (1-18:1, 2-16:1, 3-16:1, 4-16:1) + 1-acylglycerophosphocholine (18:1)  (mitochondrial membrane)
   Genes: TAZ1 [YPR140W]
   Evidence: PMID 22345606

144. MLCL (2-16:1, 3-16:1, 4-16:1):PC (1-16:0, 2-18:1) acyltransferase, mitochondrial membrane (r_2632), EC 2.3.1.23
   monolysocardiolipin (2-16:1, 3-16:1, 4-16:1) + phosphatidylcholine (1-16:0, 2-18:1) <=> cardiolipin (1-18:1, 2-16:1, 3-16:1, 4-16:1) + 1-acylglycerophosphocholine (16:0)  (mitochondrial membrane)
   Genes: TAZ1 [YPR140W]
   Evidence: PMID 22345606

145. MLCL (2-16:1, 3-16:1, 4-16:1):PC (1-16:1, 2-18:1) acyltransferase, mitochondrial membrane (r_2633), EC 2.3.1.23
   monolysocardiolipin (2-16:1, 3-16:1, 4-16:1) + phosphatidylcholine (1-16:1, 2-18:1) <=> cardiolipin (1-18:1, 2-16:1, 3-16:1, 4-16:1) + 1-acylglycerophosphocholine (16:1)  (mitochondrial membrane)
   Genes: TAZ1 [YPR140W]
   Evidence: PMID 22345606

146. MLCL (2-16:1, 3-16:1, 4-16:1):PC (1-18:0, 2-18:1) acyltransferase, mitochondrial membrane (r_2634), EC 2.3.1.23
   monolysocardiolipin (2-16:1, 3-16:1, 4-16:1) + phosphatidylcholine (1-18:0, 2-18:1) <=> cardiolipin (1-18:1, 2-16:1, 3-16:1, 4-16:1) + 1-acylglycerophosphocholine (18:0)  (mitochondrial membrane)
   Genes: TAZ1 [YPR140W]
   Evidence: PMID 22345606

147. MLCL (1-18:1, 2-16:1, 4-16:1):PC (1-16:0, 2-16:1) acyltransferase, mitochondrial membrane (r_2764), EC 2.3.1.23
   monolysocardiolipin (1-18:1, 2-16:1, 4-16:1) + phosphatidylcholine (1-16:0, 2-16:1) <=> cardiolipin (1-18:1, 2-16:1, 3-16:1, 4-16:1) + 1-acylglycerophosphocholine (16:0)  (mitochondrial membrane)
   Genes: TAZ1 [YPR140W]
   Evidence: PMID 22345606

148. MLCL (1-18:1, 2-16:1, 4-16:1):PC (1-16:1, 2-16:1) acyltransferase, mitochondrial membrane (r_2765), EC 2.3.1.23
   monolysocardiolipin (1-18:1, 2-16:1, 4-16:1) + phosphatidylcholine (1-16:1, 2-16:1) <=> cardiolipin (1-18:1, 2-16:1, 3-16:1, 4-16:1) + 1-acylglycerophosphocholine (16:1)  (mitochondrial membrane)
   Genes: TAZ1 [YPR140W]
   Evidence: PMID 22345606

149. MLCL (1-18:1, 2-16:1, 4-16:1):PC (1-18:0, 2-16:1) acyltransferase, mitochondrial membrane (r_2766), EC 2.3.1.23
   monolysocardiolipin (1-18:1, 2-16:1, 4-16:1) + phosphatidylcholine (1-18:0, 2-16:1) <=> cardiolipin (1-18:1, 2-16:1, 3-16:1, 4-16:1) + 1-acylglycerophosphocholine (18:0)  (mitochondrial membrane)
   Genes: TAZ1 [YPR140W]
   Evidence: PMID 22345606

150. MLCL (1-18:1, 2-16:1, 4-16:1):PC (1-18:1, 2-16:1) acyltransferase, mitochondrial membrane (r_2767), EC 2.3.1.23
   monolysocardiolipin (1-18:1, 2-16:1, 4-16:1) + phosphatidylcholine (1-18:1, 2-16:1) <=> cardiolipin (1-18:1, 2-16:1, 3-16:1, 4-16:1) + 1-acylglycerophosphocholine (18:1)  (mitochondrial membrane)
   Genes: TAZ1 [YPR140W]
   Evidence: PMID 22345606

151. MLCL (2-16:1, 3-18:0, 4-16:1):PC (1-18:1, 2-16:1) acyltransferase, mitochondrial membrane (r_2639), EC 2.3.1.23
   monolysocardiolipin (2-16:1, 3-18:0, 4-16:1) + phosphatidylcholine (1-18:1, 2-16:1) <=> cardiolipin (1-16:1, 2-16:1, 3-18:0, 4-16:1) + 1-acylglycerophosphocholine (18:1)  (mitochondrial membrane)
   Genes: TAZ1 [YPR140W]
   Evidence: PMID 22345606

152. MLCL (2-16:1, 3-18:0, 4-16:1):PC (1-16:0, 2-16:1) acyltransferase, mitochondrial membrane (r_2636), EC 2.3.1.23
   monolysocardiolipin (2-16:1, 3-18:0, 4-16:1) + phosphatidylcholine (1-16:0, 2-16:1) <=> cardiolipin (1-16:1, 2-16:1, 3-18:0, 4-16:1) + 1-acylglycerophosphocholine (16:0)  (mitochondrial membrane)
   Genes: TAZ1 [YPR140W]
   Evidence: PMID 22345606

153. MLCL (2-16:1, 3-18:0, 4-16:1):PC (1-16:1, 2-16:1) acyltransferase, mitochondrial membrane (r_2637), EC 2.3.1.23
   monolysocardiolipin (2-16:1, 3-18:0, 4-16:1) + phosphatidylcholine (1-16:1, 2-16:1) <=> cardiolipin (1-16:1, 2-16:1, 3-18:0, 4-16:1) + 1-acylglycerophosphocholine (16:1)  (mitochondrial membrane)
   Genes: TAZ1 [YPR140W]
   Evidence: PMID 22345606

154. MLCL (2-16:1, 3-18:0, 4-16:1):PC (1-18:0, 2-16:1) acyltransferase, mitochondrial membrane (r_2638), EC 2.3.1.23
   monolysocardiolipin (2-16:1, 3-18:0, 4-16:1) + phosphatidylcholine (1-18:0, 2-16:1) <=> cardiolipin (1-16:1, 2-16:1, 3-18:0, 4-16:1) + 1-acylglycerophosphocholine (18:0)  (mitochondrial membrane)
   Genes: TAZ1 [YPR140W]
   Evidence: PMID 22345606

155. MLCL (2-16:1, 3-18:0, 4-16:1):PC (1-18:0, 2-18:1) acyltransferase, mitochondrial membrane (r_2642), EC 2.3.1.23
   monolysocardiolipin (2-16:1, 3-18:0, 4-16:1) + phosphatidylcholine (1-18:0, 2-18:1) <=> cardiolipin (1-18:1, 2-16:1, 3-18:0, 4-16:1) + 1-acylglycerophosphocholine (18:0)  (mitochondrial membrane)
   Genes: TAZ1 [YPR140W]
   Evidence: PMID 22345606

156. MLCL (2-16:1, 3-18:0, 4-16:1):PC (1-16:0, 2-18:1) acyltransferase, mitochondrial membrane (r_2640), EC 2.3.1.23
   monolysocardiolipin (2-16:1, 3-18:0, 4-16:1) + phosphatidylcholine (1-16:0, 2-18:1) <=> cardiolipin (1-18:1, 2-16:1, 3-18:0, 4-16:1) + 1-acylglycerophosphocholine (16:0)  (mitochondrial membrane)
   Genes: TAZ1 [YPR140W]
   Evidence: PMID 22345606

157. MLCL (2-16:1, 3-18:0, 4-16:1):PC (1-16:1, 2-18:1) acyltransferase, mitochondrial membrane (r_2641), EC 2.3.1.23
   monolysocardiolipin (2-16:1, 3-18:0, 4-16:1) + phosphatidylcholine (1-16:1, 2-18:1) <=> cardiolipin (1-18:1, 2-16:1, 3-18:0, 4-16:1) + 1-acylglycerophosphocholine (16:1)  (mitochondrial membrane)
   Genes: TAZ1 [YPR140W]
   Evidence: PMID 22345606

158. MLCL (2-16:1, 3-18:0, 4-16:1):PC (1-18:1, 2-18:1) acyltransferase, mitochondrial membrane (r_2643), EC 2.3.1.23
   monolysocardiolipin (2-16:1, 3-18:0, 4-16:1) + phosphatidylcholine (1-18:1, 2-18:1) <=> cardiolipin (1-18:1, 2-16:1, 3-18:0, 4-16:1) + 1-acylglycerophosphocholine (18:1)  (mitochondrial membrane)
   Genes: TAZ1 [YPR140W]
   Evidence: PMID 22345606

159. MLCL (2-16:1, 3-18:1, 4-16:1):PC (1-18:1, 2-16:1) acyltransferase, mitochondrial membrane (r_2647), EC 2.3.1.23
   monolysocardiolipin (2-16:1, 3-18:1, 4-16:1) + phosphatidylcholine (1-18:1, 2-16:1) <=> cardiolipin (1-16:1, 2-16:1, 3-18:1, 4-16:1) + 1-acylglycerophosphocholine (18:1)  (mitochondrial membrane)
   Genes: TAZ1 [YPR140W]
   Evidence: PMID 22345606

160. MLCL (2-16:1, 3-18:1, 4-16:1):PC (1-16:0, 2-16:1) acyltransferase, mitochondrial membrane (r_2644), EC 2.3.1.23
   monolysocardiolipin (2-16:1, 3-18:1, 4-16:1) + phosphatidylcholine (1-16:0, 2-16:1) <=> cardiolipin (1-16:1, 2-16:1, 3-18:1, 4-16:1) + 1-acylglycerophosphocholine (16:0)  (mitochondrial membrane)
   Genes: TAZ1 [YPR140W]
   Evidence: PMID 22345606

161. MLCL (2-16:1, 3-18:1, 4-16:1):PC (1-16:1, 2-16:1) acyltransferase, mitochondrial membrane (r_2645), EC 2.3.1.23
   monolysocardiolipin (2-16:1, 3-18:1, 4-16:1) + phosphatidylcholine (1-16:1, 2-16:1) <=> cardiolipin (1-16:1, 2-16:1, 3-18:1, 4-16:1) + 1-acylglycerophosphocholine (16:1)  (mitochondrial membrane)
   Genes: TAZ1 [YPR140W]
   Evidence: PMID 22345606

162. MLCL (2-16:1, 3-18:1, 4-16:1):PC (1-18:0, 2-16:1) acyltransferase, mitochondrial membrane (r_2646), EC 2.3.1.23
   monolysocardiolipin (2-16:1, 3-18:1, 4-16:1) + phosphatidylcholine (1-18:0, 2-16:1) <=> cardiolipin (1-16:1, 2-16:1, 3-18:1, 4-16:1) + 1-acylglycerophosphocholine (18:0)  (mitochondrial membrane)
   Genes: TAZ1 [YPR140W]
   Evidence: PMID 22345606

163. MLCL (1-16:1, 2-16:1, 4-16:1):PC (1-16:0, 2-18:1) acyltransferase, mitochondrial membrane (r_2736), EC 2.3.1.23
   monolysocardiolipin (1-16:1, 2-16:1, 4-16:1) + phosphatidylcholine (1-16:0, 2-18:1) <=> cardiolipin (1-16:1, 2-16:1, 3-18:1, 4-16:1) + 1-acylglycerophosphocholine (16:0)  (mitochondrial membrane)
   Genes: TAZ1 [YPR140W]
   Evidence: PMID 22345606

164. MLCL (1-16:1, 2-16:1, 4-16:1):PC (1-16:1, 2-18:1) acyltransferase, mitochondrial membrane (r_2737), EC 2.3.1.23
   monolysocardiolipin (1-16:1, 2-16:1, 4-16:1) + phosphatidylcholine (1-16:1, 2-18:1) <=> cardiolipin (1-16:1, 2-16:1, 3-18:1, 4-16:1) + 1-acylglycerophosphocholine (16:1)  (mitochondrial membrane)
   Genes: TAZ1 [YPR140W]
   Evidence: PMID 22345606

165. MLCL (1-16:1, 2-16:1, 4-16:1):PC (1-18:0, 2-18:1) acyltransferase, mitochondrial membrane (r_2738), EC 2.3.1.23
   monolysocardiolipin (1-16:1, 2-16:1, 4-16:1) + phosphatidylcholine (1-18:0, 2-18:1) <=> cardiolipin (1-16:1, 2-16:1, 3-18:1, 4-16:1) + 1-acylglycerophosphocholine (18:0)  (mitochondrial membrane)
   Genes: TAZ1 [YPR140W]
   Evidence: PMID 22345606

166. MLCL (1-16:1, 2-16:1, 4-16:1):PC (1-18:1, 2-18:1) acyltransferase, mitochondrial membrane (r_2739), EC 2.3.1.23
   monolysocardiolipin (1-16:1, 2-16:1, 4-16:1) + phosphatidylcholine (1-18:1, 2-18:1) <=> cardiolipin (1-16:1, 2-16:1, 3-18:1, 4-16:1) + 1-acylglycerophosphocholine (18:1)  (mitochondrial membrane)
   Genes: TAZ1 [YPR140W]
   Evidence: PMID 22345606

167. MLCL (2-16:1, 3-18:1, 4-16:1):PC (1-18:1, 2-18:1) acyltransferase, mitochondrial membrane (r_2651), EC 2.3.1.23
   monolysocardiolipin (2-16:1, 3-18:1, 4-16:1) + phosphatidylcholine (1-18:1, 2-18:1) <=> cardiolipin (1-18:1, 2-16:1, 3-18:1, 4-16:1) + 1-acylglycerophosphocholine (18:1)  (mitochondrial membrane)
   Genes: TAZ1 [YPR140W]
   Evidence: PMID 22345606

168. MLCL (2-16:1, 3-18:1, 4-16:1):PC (1-16:0, 2-18:1) acyltransferase, mitochondrial membrane (r_2648), EC 2.3.1.23
   monolysocardiolipin (2-16:1, 3-18:1, 4-16:1) + phosphatidylcholine (1-16:0, 2-18:1) <=> cardiolipin (1-18:1, 2-16:1, 3-18:1, 4-16:1) + 1-acylglycerophosphocholine (16:0)  (mitochondrial membrane)
   Genes: TAZ1 [YPR140W]
   Evidence: PMID 22345606

169. MLCL (2-16:1, 3-18:1, 4-16:1):PC (1-16:1, 2-18:1) acyltransferase, mitochondrial membrane (r_2649), EC 2.3.1.23
   monolysocardiolipin (2-16:1, 3-18:1, 4-16:1) + phosphatidylcholine (1-16:1, 2-18:1) <=> cardiolipin (1-18:1, 2-16:1, 3-18:1, 4-16:1) + 1-acylglycerophosphocholine (16:1)  (mitochondrial membrane)
   Genes: TAZ1 [YPR140W]
   Evidence: PMID 22345606

170. MLCL (2-16:1, 3-18:1, 4-16:1):PC (1-18:0, 2-18:1) acyltransferase, mitochondrial membrane (r_2650), EC 2.3.1.23
   monolysocardiolipin (2-16:1, 3-18:1, 4-16:1) + phosphatidylcholine (1-18:0, 2-18:1) <=> cardiolipin (1-18:1, 2-16:1, 3-18:1, 4-16:1) + 1-acylglycerophosphocholine (18:0)  (mitochondrial membrane)
   Genes: TAZ1 [YPR140W]
   Evidence: PMID 22345606

171. MLCL (1-18:1, 2-16:1, 4-16:1):PC (1-16:0, 2-18:1) acyltransferase, mitochondrial membrane (r_2768), EC 2.3.1.23
   monolysocardiolipin (1-18:1, 2-16:1, 4-16:1) + phosphatidylcholine (1-16:0, 2-18:1) <=> cardiolipin (1-18:1, 2-16:1, 3-18:1, 4-16:1) + 1-acylglycerophosphocholine (16:0)  (mitochondrial membrane)
   Genes: TAZ1 [YPR140W]
   Evidence: PMID 22345606

172. MLCL (1-18:1, 2-16:1, 4-16:1):PC (1-16:1, 2-18:1) acyltransferase, mitochondrial membrane (r_2769), EC 2.3.1.23
   monolysocardiolipin (1-18:1, 2-16:1, 4-16:1) + phosphatidylcholine (1-16:1, 2-18:1) <=> cardiolipin (1-18:1, 2-16:1, 3-18:1, 4-16:1) + 1-acylglycerophosphocholine (16:1)  (mitochondrial membrane)
   Genes: TAZ1 [YPR140W]
   Evidence: PMID 22345606

173. MLCL (1-18:1, 2-16:1, 4-16:1):PC (1-18:0, 2-18:1) acyltransferase, mitochondrial membrane (r_2770), EC 2.3.1.23
   monolysocardiolipin (1-18:1, 2-16:1, 4-16:1) + phosphatidylcholine (1-18:0, 2-18:1) <=> cardiolipin (1-18:1, 2-16:1, 3-18:1, 4-16:1) + 1-acylglycerophosphocholine (18:0)  (mitochondrial membrane)
   Genes: TAZ1 [YPR140W]
   Evidence: PMID 22345606

174. MLCL (1-18:1, 2-16:1, 4-16:1):PC (1-18:1, 2-18:1) acyltransferase, mitochondrial membrane (r_2771), EC 2.3.1.23
   monolysocardiolipin (1-18:1, 2-16:1, 4-16:1) + phosphatidylcholine (1-18:1, 2-18:1) <=> cardiolipin (1-18:1, 2-16:1, 3-18:1, 4-16:1) + 1-acylglycerophosphocholine (18:1)  (mitochondrial membrane)
   Genes: TAZ1 [YPR140W]
   Evidence: PMID 22345606

175. MLCL (2-16:1, 3-16:0, 4-18:1):PC (1-18:1, 2-16:1) acyltransferase, mitochondrial membrane (r_2655), EC 2.3.1.23
   monolysocardiolipin (2-16:1, 3-16:0, 4-18:1) + phosphatidylcholine (1-18:1, 2-16:1) <=> cardiolipin (1-16:1, 2-16:1, 3-16:0, 4-18:1) + 1-acylglycerophosphocholine (18:1)  (mitochondrial membrane)
   Genes: TAZ1 [YPR140W]
   Evidence: PMID 22345606

176. MLCL (2-16:1, 3-16:0, 4-18:1):PC (1-16:0, 2-16:1) acyltransferase, mitochondrial membrane (r_2652), EC 2.3.1.23
   monolysocardiolipin (2-16:1, 3-16:0, 4-18:1) + phosphatidylcholine (1-16:0, 2-16:1) <=> cardiolipin (1-16:1, 2-16:1, 3-16:0, 4-18:1) + 1-acylglycerophosphocholine (16:0)  (mitochondrial membrane)
   Genes: TAZ1 [YPR140W]
   Evidence: PMID 22345606

177. MLCL (2-16:1, 3-16:0, 4-18:1):PC (1-16:1, 2-16:1) acyltransferase, mitochondrial membrane (r_2653), EC 2.3.1.23
   monolysocardiolipin (2-16:1, 3-16:0, 4-18:1) + phosphatidylcholine (1-16:1, 2-16:1) <=> cardiolipin (1-16:1, 2-16:1, 3-16:0, 4-18:1) + 1-acylglycerophosphocholine (16:1)  (mitochondrial membrane)
   Genes: TAZ1 [YPR140W]
   Evidence: PMID 22345606

178. MLCL (2-16:1, 3-16:0, 4-18:1):PC (1-18:0, 2-16:1) acyltransferase, mitochondrial membrane (r_2654), EC 2.3.1.23
   monolysocardiolipin (2-16:1, 3-16:0, 4-18:1) + phosphatidylcholine (1-18:0, 2-16:1) <=> cardiolipin (1-16:1, 2-16:1, 3-16:0, 4-18:1) + 1-acylglycerophosphocholine (18:0)  (mitochondrial membrane)
   Genes: TAZ1 [YPR140W]
   Evidence: PMID 22345606

179. MLCL (2-16:1, 3-16:0, 4-18:1):PC (1-18:0, 2-18:1) acyltransferase, mitochondrial membrane (r_2658), EC 2.3.1.23
   monolysocardiolipin (2-16:1, 3-16:0, 4-18:1) + phosphatidylcholine (1-18:0, 2-18:1) <=> cardiolipin (1-18:1, 2-16:1, 3-16:0, 4-18:1) + 1-acylglycerophosphocholine (18:0)  (mitochondrial membrane)
   Genes: TAZ1 [YPR140W]
   Evidence: PMID 22345606

180. MLCL (2-16:1, 3-16:0, 4-18:1):PC (1-16:0, 2-18:1) acyltransferase, mitochondrial membrane (r_2656), EC 2.3.1.23
   monolysocardiolipin (2-16:1, 3-16:0, 4-18:1) + phosphatidylcholine (1-16:0, 2-18:1) <=> cardiolipin (1-18:1, 2-16:1, 3-16:0, 4-18:1) + 1-acylglycerophosphocholine (16:0)  (mitochondrial membrane)
   Genes: TAZ1 [YPR140W]
   Evidence: PMID 22345606

181. MLCL (2-16:1, 3-16:0, 4-18:1):PC (1-16:1, 2-18:1) acyltransferase, mitochondrial membrane (r_2657), EC 2.3.1.23
   monolysocardiolipin (2-16:1, 3-16:0, 4-18:1) + phosphatidylcholine (1-16:1, 2-18:1) <=> cardiolipin (1-18:1, 2-16:1, 3-16:0, 4-18:1) + 1-acylglycerophosphocholine (16:1)  (mitochondrial membrane)
   Genes: TAZ1 [YPR140W]
   Evidence: PMID 22345606

182. MLCL (2-16:1, 3-16:0, 4-18:1):PC (1-18:1, 2-18:1) acyltransferase, mitochondrial membrane (r_2659), EC 2.3.1.23
   monolysocardiolipin (2-16:1, 3-16:0, 4-18:1) + phosphatidylcholine (1-18:1, 2-18:1) <=> cardiolipin (1-18:1, 2-16:1, 3-16:0, 4-18:1) + 1-acylglycerophosphocholine (18:1)  (mitochondrial membrane)
   Genes: TAZ1 [YPR140W]
   Evidence: PMID 22345606

183. MLCL (2-16:1, 3-16:1, 4-18:1):PC (1-18:1, 2-16:1) acyltransferase, mitochondrial membrane (r_2663), EC 2.3.1.23
   monolysocardiolipin (2-16:1, 3-16:1, 4-18:1) + phosphatidylcholine (1-18:1, 2-16:1) <=> cardiolipin (1-16:1, 2-16:1, 3-16:1, 4-18:1) + 1-acylglycerophosphocholine (18:1)  (mitochondrial membrane)
   Genes: TAZ1 [YPR140W]
   Evidence: PMID 22345606

184. MLCL (2-16:1, 3-16:1, 4-18:1):PC (1-16:0, 2-16:1) acyltransferase, mitochondrial membrane (r_2660), EC 2.3.1.23
   monolysocardiolipin (2-16:1, 3-16:1, 4-18:1) + phosphatidylcholine (1-16:0, 2-16:1) <=> cardiolipin (1-16:1, 2-16:1, 3-16:1, 4-18:1) + 1-acylglycerophosphocholine (16:0)  (mitochondrial membrane)
   Genes: TAZ1 [YPR140W]
   Evidence: PMID 22345606

185. MLCL (2-16:1, 3-16:1, 4-18:1):PC (1-16:1, 2-16:1) acyltransferase, mitochondrial membrane (r_2661), EC 2.3.1.23
   monolysocardiolipin (2-16:1, 3-16:1, 4-18:1) + phosphatidylcholine (1-16:1, 2-16:1) <=> cardiolipin (1-16:1, 2-16:1, 3-16:1, 4-18:1) + 1-acylglycerophosphocholine (16:1)  (mitochondrial membrane)
   Genes: TAZ1 [YPR140W]
   Evidence: PMID 22345606

186. MLCL (2-16:1, 3-16:1, 4-18:1):PC (1-18:0, 2-16:1) acyltransferase, mitochondrial membrane (r_2662), EC 2.3.1.23
   monolysocardiolipin (2-16:1, 3-16:1, 4-18:1) + phosphatidylcholine (1-18:0, 2-16:1) <=> cardiolipin (1-16:1, 2-16:1, 3-16:1, 4-18:1) + 1-acylglycerophosphocholine (18:0)  (mitochondrial membrane)
   Genes: TAZ1 [YPR140W]
   Evidence: PMID 22345606

187. MLCL (1-16:1, 2-16:1, 4-18:1):PC (1-16:0, 2-16:1) acyltransferase, mitochondrial membrane (r_2740), EC 2.3.1.23
   monolysocardiolipin (1-16:1, 2-16:1, 4-18:1) + phosphatidylcholine (1-16:0, 2-16:1) <=> cardiolipin (1-16:1, 2-16:1, 3-16:1, 4-18:1) + 1-acylglycerophosphocholine (16:0)  (mitochondrial membrane)
   Genes: TAZ1 [YPR140W]
   Evidence: PMID 22345606

188. MLCL (1-16:1, 2-16:1, 4-18:1):PC (1-16:1, 2-16:1) acyltransferase, mitochondrial membrane (r_2741), EC 2.3.1.23
   monolysocardiolipin (1-16:1, 2-16:1, 4-18:1) + phosphatidylcholine (1-16:1, 2-16:1) <=> cardiolipin (1-16:1, 2-16:1, 3-16:1, 4-18:1) + 1-acylglycerophosphocholine (16:1)  (mitochondrial membrane)
   Genes: TAZ1 [YPR140W]
   Evidence: PMID 22345606

189. MLCL (1-16:1, 2-16:1, 4-18:1):PC (1-18:0, 2-16:1) acyltransferase, mitochondrial membrane (r_2742), EC 2.3.1.23
   monolysocardiolipin (1-16:1, 2-16:1, 4-18:1) + phosphatidylcholine (1-18:0, 2-16:1) <=> cardiolipin (1-16:1, 2-16:1, 3-16:1, 4-18:1) + 1-acylglycerophosphocholine (18:0)  (mitochondrial membrane)
   Genes: TAZ1 [YPR140W]
   Evidence: PMID 22345606

190. MLCL (1-16:1, 2-16:1, 4-18:1):PC (1-18:1, 2-16:1) acyltransferase, mitochondrial membrane (r_2743), EC 2.3.1.23
   monolysocardiolipin (1-16:1, 2-16:1, 4-18:1) + phosphatidylcholine (1-18:1, 2-16:1) <=> cardiolipin (1-16:1, 2-16:1, 3-16:1, 4-18:1) + 1-acylglycerophosphocholine (18:1)  (mitochondrial membrane)
   Genes: TAZ1 [YPR140W]
   Evidence: PMID 22345606

191. MLCL (2-16:1, 3-16:1, 4-18:1):PC (1-18:1, 2-18:1) acyltransferase, mitochondrial membrane (r_2667), EC 2.3.1.23
   monolysocardiolipin (2-16:1, 3-16:1, 4-18:1) + phosphatidylcholine (1-18:1, 2-18:1) <=> cardiolipin (1-18:1, 2-16:1, 3-16:1, 4-18:1) + 1-acylglycerophosphocholine (18:1)  (mitochondrial membrane)
   Genes: TAZ1 [YPR140W]
   Evidence: PMID 22345606

192. MLCL (2-16:1, 3-16:1, 4-18:1):PC (1-16:0, 2-18:1) acyltransferase, mitochondrial membrane (r_2664), EC 2.3.1.23
   monolysocardiolipin (2-16:1, 3-16:1, 4-18:1) + phosphatidylcholine (1-16:0, 2-18:1) <=> cardiolipin (1-18:1, 2-16:1, 3-16:1, 4-18:1) + 1-acylglycerophosphocholine (16:0)  (mitochondrial membrane)
   Genes: TAZ1 [YPR140W]
   Evidence: PMID 22345606

193. MLCL (2-16:1, 3-16:1, 4-18:1):PC (1-16:1, 2-18:1) acyltransferase, mitochondrial membrane (r_2665), EC 2.3.1.23
   monolysocardiolipin (2-16:1, 3-16:1, 4-18:1) + phosphatidylcholine (1-16:1, 2-18:1) <=> cardiolipin (1-18:1, 2-16:1, 3-16:1, 4-18:1) + 1-acylglycerophosphocholine (16:1)  (mitochondrial membrane)
   Genes: TAZ1 [YPR140W]
   Evidence: PMID 22345606

194. MLCL (2-16:1, 3-16:1, 4-18:1):PC (1-18:0, 2-18:1) acyltransferase, mitochondrial membrane (r_2666), EC 2.3.1.23
   monolysocardiolipin (2-16:1, 3-16:1, 4-18:1) + phosphatidylcholine (1-18:0, 2-18:1) <=> cardiolipin (1-18:1, 2-16:1, 3-16:1, 4-18:1) + 1-acylglycerophosphocholine (18:0)  (mitochondrial membrane)
   Genes: TAZ1 [YPR140W]
   Evidence: PMID 22345606

195. MLCL (1-18:1, 2-16:1, 4-18:1):PC (1-16:0, 2-16:1) acyltransferase, mitochondrial membrane (r_2772), EC 2.3.1.23
   monolysocardiolipin (1-18:1, 2-16:1, 4-18:1) + phosphatidylcholine (1-16:0, 2-16:1) <=> cardiolipin (1-18:1, 2-16:1, 3-16:1, 4-18:1) + 1-acylglycerophosphocholine (16:0)  (mitochondrial membrane)
   Genes: TAZ1 [YPR140W]
   Evidence: PMID 22345606

196. MLCL (1-18:1, 2-16:1, 4-18:1):PC (1-16:1, 2-16:1) acyltransferase, mitochondrial membrane (r_2773), EC 2.3.1.23
   monolysocardiolipin (1-18:1, 2-16:1, 4-18:1) + phosphatidylcholine (1-16:1, 2-16:1) <=> cardiolipin (1-18:1, 2-16:1, 3-16:1, 4-18:1) + 1-acylglycerophosphocholine (16:1)  (mitochondrial membrane)
   Genes: TAZ1 [YPR140W]
   Evidence: PMID 22345606

197. MLCL (1-18:1, 2-16:1, 4-18:1):PC (1-18:0, 2-16:1) acyltransferase, mitochondrial membrane (r_2774), EC 2.3.1.23
   monolysocardiolipin (1-18:1, 2-16:1, 4-18:1) + phosphatidylcholine (1-18:0, 2-16:1) <=> cardiolipin (1-18:1, 2-16:1, 3-16:1, 4-18:1) + 1-acylglycerophosphocholine (18:0)  (mitochondrial membrane)
   Genes: TAZ1 [YPR140W]
   Evidence: PMID 22345606

198. MLCL (1-18:1, 2-16:1, 4-18:1):PC (1-18:1, 2-16:1) acyltransferase, mitochondrial membrane (r_2775), EC 2.3.1.23
   monolysocardiolipin (1-18:1, 2-16:1, 4-18:1) + phosphatidylcholine (1-18:1, 2-16:1) <=> cardiolipin (1-18:1, 2-16:1, 3-16:1, 4-18:1) + 1-acylglycerophosphocholine (18:1)  (mitochondrial membrane)
   Genes: TAZ1 [YPR140W]
   Evidence: PMID 22345606

199. MLCL (2-18:1, 3-16:0, 4-16:1):PC (1-18:1, 2-16:1) acyltransferase, mitochondrial membrane (r_2671), EC 2.3.1.23
   monolysocardiolipin (2-18:1, 3-16:0, 4-16:1) + phosphatidylcholine (1-18:1, 2-16:1) <=> cardiolipin (1-16:1, 2-18:1, 3-16:0, 4-16:1) + 1-acylglycerophosphocholine (18:1)  (mitochondrial membrane)
   Genes: TAZ1 [YPR140W]
   Evidence: PMID 22345606

200. MLCL (2-18:1, 3-16:0, 4-16:1):PC (1-16:0, 2-16:1) acyltransferase, mitochondrial membrane (r_2668), EC 2.3.1.23
   monolysocardiolipin (2-18:1, 3-16:0, 4-16:1) + phosphatidylcholine (1-16:0, 2-16:1) <=> cardiolipin (1-16:1, 2-18:1, 3-16:0, 4-16:1) + 1-acylglycerophosphocholine (16:0)  (mitochondrial membrane)
   Genes: TAZ1 [YPR140W]
   Evidence: PMID 22345606

201. MLCL (2-18:1, 3-16:0, 4-16:1):PC (1-16:1, 2-16:1) acyltransferase, mitochondrial membrane (r_2669), EC 2.3.1.23
   monolysocardiolipin (2-18:1, 3-16:0, 4-16:1) + phosphatidylcholine (1-16:1, 2-16:1) <=> cardiolipin (1-16:1, 2-18:1, 3-16:0, 4-16:1) + 1-acylglycerophosphocholine (16:1)  (mitochondrial membrane)
   Genes: TAZ1 [YPR140W]
   Evidence: PMID 22345606

202. MLCL (2-18:1, 3-16:0, 4-16:1):PC (1-18:0, 2-16:1) acyltransferase, mitochondrial membrane (r_2670), EC 2.3.1.23
   monolysocardiolipin (2-18:1, 3-16:0, 4-16:1) + phosphatidylcholine (1-18:0, 2-16:1) <=> cardiolipin (1-16:1, 2-18:1, 3-16:0, 4-16:1) + 1-acylglycerophosphocholine (18:0)  (mitochondrial membrane)
   Genes: TAZ1 [YPR140W]
   Evidence: PMID 22345606

203. MLCL (2-18:1, 3-16:0, 4-16:1):PC (1-18:0, 2-18:1) acyltransferase, mitochondrial membrane (r_2674), EC 2.3.1.23
   monolysocardiolipin (2-18:1, 3-16:0, 4-16:1) + phosphatidylcholine (1-18:0, 2-18:1) <=> 1-acylglycerophosphocholine (18:0) + cardiolipin (1-18:1, 2-18:1, 3-16:0, 4-16:1)  (mitochondrial membrane)
   Genes: TAZ1 [YPR140W]
   Evidence: PMID 22345606

204. MLCL (2-18:1, 3-16:1, 4-16:1):PC (1-18:0, 2-16:1) acyltransferase, mitochondrial membrane (r_2678), EC 2.3.1.23
   monolysocardiolipin (2-18:1, 3-16:1, 4-16:1) + phosphatidylcholine (1-18:0, 2-16:1) <=> cardiolipin (1-16:1, 2-18:1, 3-16:1, 4-16:1) + 1-acylglycerophosphocholine (18:0)  (mitochondrial membrane)
   Genes: TAZ1 [YPR140W]
   Evidence: PMID 22345606

205. MLCL (2-18:1, 3-16:1, 4-16:1):PC (1-16:0, 2-16:1) acyltransferase, mitochondrial membrane (r_2676), EC 2.3.1.23
   monolysocardiolipin (2-18:1, 3-16:1, 4-16:1) + phosphatidylcholine (1-16:0, 2-16:1) <=> cardiolipin (1-16:1, 2-18:1, 3-16:1, 4-16:1) + 1-acylglycerophosphocholine (16:0)  (mitochondrial membrane)
   Genes: TAZ1 [YPR140W]
   Evidence: PMID 22345606

206. MLCL (2-18:1, 3-16:1, 4-16:1):PC (1-16:1, 2-16:1) acyltransferase, mitochondrial membrane (r_2677), EC 2.3.1.23
   monolysocardiolipin (2-18:1, 3-16:1, 4-16:1) + phosphatidylcholine (1-16:1, 2-16:1) <=> cardiolipin (1-16:1, 2-18:1, 3-16:1, 4-16:1) + 1-acylglycerophosphocholine (16:1)  (mitochondrial membrane)
   Genes: TAZ1 [YPR140W]
   Evidence: PMID 22345606

207. MLCL (2-18:1, 3-16:1, 4-16:1):PC (1-18:1, 2-16:1) acyltransferase, mitochondrial membrane (r_2679), EC 2.3.1.23
   monolysocardiolipin (2-18:1, 3-16:1, 4-16:1) + phosphatidylcholine (1-18:1, 2-16:1) <=> cardiolipin (1-16:1, 2-18:1, 3-16:1, 4-16:1) + 1-acylglycerophosphocholine (18:1)  (mitochondrial membrane)
   Genes: TAZ1 [YPR140W]
   Evidence: PMID 22345606

208. MLCL (1-16:1, 2-18:1, 4-16:1):PC (1-16:0, 2-16:1) acyltransferase, mitochondrial membrane (r_2796), EC 2.3.1.23
   monolysocardiolipin (1-16:1, 2-18:1, 4-16:1) + phosphatidylcholine (1-16:0, 2-16:1) <=> cardiolipin (1-16:1, 2-18:1, 3-16:1, 4-16:1) + 1-acylglycerophosphocholine (16:0)  (mitochondrial membrane)
   Genes: TAZ1 [YPR140W]
   Evidence: PMID 22345606

209. MLCL (1-16:1, 2-18:1, 4-16:1):PC (1-16:1, 2-16:1) acyltransferase, mitochondrial membrane (r_2797), EC 2.3.1.23
   monolysocardiolipin (1-16:1, 2-18:1, 4-16:1) + phosphatidylcholine (1-16:1, 2-16:1) <=> cardiolipin (1-16:1, 2-18:1, 3-16:1, 4-16:1) + 1-acylglycerophosphocholine (16:1)  (mitochondrial membrane)
   Genes: TAZ1 [YPR140W]
   Evidence: PMID 22345606

210. MLCL (1-16:1, 2-18:1, 4-16:1):PC (1-18:0, 2-16:1) acyltransferase, mitochondrial membrane (r_2798), EC 2.3.1.23
   monolysocardiolipin (1-16:1, 2-18:1, 4-16:1) + phosphatidylcholine (1-18:0, 2-16:1) <=> cardiolipin (1-16:1, 2-18:1, 3-16:1, 4-16:1) + 1-acylglycerophosphocholine (18:0)  (mitochondrial membrane)
   Genes: TAZ1 [YPR140W]
   Evidence: PMID 22345606

211. MLCL (1-16:1, 2-18:1, 4-16:1):PC (1-18:1, 2-16:1) acyltransferase, mitochondrial membrane (r_2799), EC 2.3.1.23
   monolysocardiolipin (1-16:1, 2-18:1, 4-16:1) + phosphatidylcholine (1-18:1, 2-16:1) <=> cardiolipin (1-16:1, 2-18:1, 3-16:1, 4-16:1) + 1-acylglycerophosphocholine (18:1)  (mitochondrial membrane)
   Genes: TAZ1 [YPR140W]
   Evidence: PMID 22345606

212. MLCL (2-18:1, 3-16:0, 4-16:1):PC (1-18:1, 2-18:1) acyltransferase, mitochondrial membrane (r_2675), EC 2.3.1.23
   monolysocardiolipin (2-18:1, 3-16:0, 4-16:1) + phosphatidylcholine (1-18:1, 2-18:1) <=> 1-acylglycerophosphocholine (18:1) + cardiolipin (1-18:1, 2-18:1, 3-16:0, 4-16:1)  (mitochondrial membrane)
   Genes: TAZ1 [YPR140W]
   Evidence: PMID 22345606

213. MLCL (2-18:1, 3-16:1, 4-16:1):PC (1-18:1, 2-18:1) acyltransferase, mitochondrial membrane (r_2683), EC 2.3.1.23
   monolysocardiolipin (2-18:1, 3-16:1, 4-16:1) + phosphatidylcholine (1-18:1, 2-18:1) <=> 1-acylglycerophosphocholine (18:1) + cardiolipin (1-18:1, 2-18:1, 3-16:1, 4-16:1)  (mitochondrial membrane)
   Genes: TAZ1 [YPR140W]
   Evidence: PMID 22345606

214. MLCL (2-18:1, 3-18:0, 4-16:1):PC (1-18:1, 2-16:1) acyltransferase, mitochondrial membrane (r_2687), EC 2.3.1.23
   monolysocardiolipin (2-18:1, 3-18:0, 4-16:1) + phosphatidylcholine (1-18:1, 2-16:1) <=> cardiolipin (1-16:1, 2-18:1, 3-18:0, 4-16:1) + 1-acylglycerophosphocholine (18:1)  (mitochondrial membrane)
   Genes: TAZ1 [YPR140W]
   Evidence: PMID 22345606

215. MLCL (2-18:1, 3-18:0, 4-16:1):PC (1-16:0, 2-16:1) acyltransferase, mitochondrial membrane (r_2684), EC 2.3.1.23
   monolysocardiolipin (2-18:1, 3-18:0, 4-16:1) + phosphatidylcholine (1-16:0, 2-16:1) <=> cardiolipin (1-16:1, 2-18:1, 3-18:0, 4-16:1) + 1-acylglycerophosphocholine (16:0)  (mitochondrial membrane)
   Genes: TAZ1 [YPR140W]
   Evidence: PMID 22345606

216. MLCL (2-18:1, 3-18:0, 4-16:1):PC (1-16:1, 2-16:1) acyltransferase, mitochondrial membrane (r_2685), EC 2.3.1.23
   monolysocardiolipin (2-18:1, 3-18:0, 4-16:1) + phosphatidylcholine (1-16:1, 2-16:1) <=> cardiolipin (1-16:1, 2-18:1, 3-18:0, 4-16:1) + 1-acylglycerophosphocholine (16:1)  (mitochondrial membrane)
   Genes: TAZ1 [YPR140W]
   Evidence: PMID 22345606

217. MLCL (2-18:1, 3-18:0, 4-16:1):PC (1-18:0, 2-16:1) acyltransferase, mitochondrial membrane (r_2686), EC 2.3.1.23
   monolysocardiolipin (2-18:1, 3-18:0, 4-16:1) + phosphatidylcholine (1-18:0, 2-16:1) <=> cardiolipin (1-16:1, 2-18:1, 3-18:0, 4-16:1) + 1-acylglycerophosphocholine (18:0)  (mitochondrial membrane)
   Genes: TAZ1 [YPR140W]
   Evidence: PMID 22345606

218. MLCL (2-18:1, 3-16:1, 4-16:1):PC (1-18:0, 2-18:1) acyltransferase, mitochondrial membrane (r_2682), EC 2.3.1.23
   monolysocardiolipin (2-18:1, 3-16:1, 4-16:1) + phosphatidylcholine (1-18:0, 2-18:1) <=> 1-acylglycerophosphocholine (18:0) + cardiolipin (1-18:1, 2-18:1, 3-16:1, 4-16:1)  (mitochondrial membrane)
   Genes: TAZ1 [YPR140W]
   Evidence: PMID 22345606

219. MLCL (2-18:1, 3-18:0, 4-16:1):PC (1-18:0, 2-18:1) acyltransferase, mitochondrial membrane (r_2690), EC 2.3.1.23
   monolysocardiolipin (2-18:1, 3-18:0, 4-16:1) + phosphatidylcholine (1-18:0, 2-18:1) <=> 1-acylglycerophosphocholine (18:0) + cardiolipin (1-18:1, 2-18:1, 3-18:0, 4-16:1)  (mitochondrial membrane)
   Genes: TAZ1 [YPR140W]
   Evidence: PMID 22345606

220. MLCL (2-18:1, 3-18:1, 4-16:1):PC (1-18:0, 2-16:1) acyltransferase, mitochondrial membrane (r_2694), EC 2.3.1.23
   monolysocardiolipin (2-18:1, 3-18:1, 4-16:1) + phosphatidylcholine (1-18:0, 2-16:1) <=> cardiolipin (1-16:1, 2-18:1, 3-18:1, 4-16:1) + 1-acylglycerophosphocholine (18:0)  (mitochondrial membrane)
   Genes: TAZ1 [YPR140W]
   Evidence: PMID 22345606

221. MLCL (2-18:1, 3-18:1, 4-16:1):PC (1-16:0, 2-16:1) acyltransferase, mitochondrial membrane (r_2692), EC 2.3.1.23
   monolysocardiolipin (2-18:1, 3-18:1, 4-16:1) + phosphatidylcholine (1-16:0, 2-16:1) <=> cardiolipin (1-16:1, 2-18:1, 3-18:1, 4-16:1) + 1-acylglycerophosphocholine (16:0)  (mitochondrial membrane)
   Genes: TAZ1 [YPR140W]
   Evidence: PMID 22345606

222. MLCL (2-18:1, 3-18:1, 4-16:1):PC (1-16:1, 2-16:1) acyltransferase, mitochondrial membrane (r_2693), EC 2.3.1.23
   monolysocardiolipin (2-18:1, 3-18:1, 4-16:1) + phosphatidylcholine (1-16:1, 2-16:1) <=> cardiolipin (1-16:1, 2-18:1, 3-18:1, 4-16:1) + 1-acylglycerophosphocholine (16:1)  (mitochondrial membrane)
   Genes: TAZ1 [YPR140W]
   Evidence: PMID 22345606

223. MLCL (2-18:1, 3-18:1, 4-16:1):PC (1-18:1, 2-16:1) acyltransferase, mitochondrial membrane (r_2695), EC 2.3.1.23
   monolysocardiolipin (2-18:1, 3-18:1, 4-16:1) + phosphatidylcholine (1-18:1, 2-16:1) <=> cardiolipin (1-16:1, 2-18:1, 3-18:1, 4-16:1) + 1-acylglycerophosphocholine (18:1)  (mitochondrial membrane)
   Genes: TAZ1 [YPR140W]
   Evidence: PMID 22345606

224. MLCL (1-16:1, 2-18:1, 4-16:1):PC (1-16:0, 2-18:1) acyltransferase, mitochondrial membrane (r_2800), EC 2.3.1.23
   monolysocardiolipin (1-16:1, 2-18:1, 4-16:1) + phosphatidylcholine (1-16:0, 2-18:1) <=> cardiolipin (1-16:1, 2-18:1, 3-18:1, 4-16:1) + 1-acylglycerophosphocholine (16:0)  (mitochondrial membrane)
   Genes: TAZ1 [YPR140W]
   Evidence: PMID 22345606

225. MLCL (1-16:1, 2-18:1, 4-16:1):PC (1-16:1, 2-18:1) acyltransferase, mitochondrial membrane (r_2801), EC 2.3.1.23
   monolysocardiolipin (1-16:1, 2-18:1, 4-16:1) + phosphatidylcholine (1-16:1, 2-18:1) <=> cardiolipin (1-16:1, 2-18:1, 3-18:1, 4-16:1) + 1-acylglycerophosphocholine (16:1)  (mitochondrial membrane)
   Genes: TAZ1 [YPR140W]
   Evidence: PMID 22345606